One subsystem of AGORA2 Streptococcus pneumoniae GA18523, a genome-scale metabolic model of Streptococcus pneumoniae GA18523, version 2.01: 8 reactions and 1 gene.

1. a-galactosidase (melibiose), EC 3.2.1.22
   H2O + Melibiose → D-Galactose + D-glucose  (cytosol)
   Genes: SPAR54_RS10120
   MetaNetX MNXR93706

2. a-galactosidase (stachyose), EC 3.2.1.22
   H2O + Stachyose ⇌ D-Galactose + Raffinose  (cytosol)
   Genes: SPAR54_RS10120
   MetaNetX MNXR35877

3. Raffinose galactohydrolase, EC 3.2.1.22
   H2O + Raffinose → D-Galactose + Sucrose  (cytosol)
   Genes: SPAR54_RS10120
   MetaNetX MNXR32322

4. sucrose hydrolyzing enzyme, EC 3.2.1.26
   H2O + Sucrose → D-Fructose + D-glucose  (cytosol)
   MetaNetX MNXR93687

5. Inulin degradation by beta-2->1-fructanase
   29 H2O + Chicory inulin → 29 D-Fructose + D-glucose  (cytosol)

6. Beta-2-1 fructan degradation, extracellular, EC 3.2.1.65
   2 H2O + Kestose (2 fru, 1 glc inulin-type fructo-oligosaccharide) → 2 D-Fructose + D-glucose  (extracellular space)

7. Beta-2-1 fructan degradation, extracellular, EC 3.2.1.65
   4 H2O + Kestopentaose (4 fru, 1 glc inulin-type fructo-oligosaccharide) → 4 D-Fructose + D-glucose  (extracellular space)

8. Beta-2-1 fructan degradation, extracellular, EC 3.2.1.65
   3 H2O + Kestotetraose (3 fru, 1 glc inulin-type fructo-oligosaccharide) → 3 D-Fructose + D-glucose  (extracellular space)

Subsystem: Plant polysaccharide degradation